protocatechuate degradation I (meta-cleavage pathway) in an organism or community that the file does not name
Subsystem of AC (cumbof/muODE), a genome-scale metabolic model of an organism or community that the file does not name. It holds 5 reactions and 3 genes.

1. oxaloacetate carboxy-lyase (pyruvate-forming) (rxn00162_c0), EC 1.1.1.40
   H+ + Oxaloacetate => CO2 + Pyruvate  (cytosol)
   Genes: CP102254_1_1283 or CP102254_1_550
   KEGG R00217; MetaNetX MNXR102097

2. D-4-Hydroxy-2-oxoglutarate glyoxylate-lyase (rxn15044_c0), EC 4.1.1.112
   (2R)-2-hydroxy-4-oxopentanedioate <=> Pyruvate + Glyoxalate  (cytosol)
   Genes: CP102254_1_1283

3. 2-Hydroxyethylenedicarboxylate carboxy-lyase (pyruvate-forming) (rxn00164_c0), EC 4.1.1.112
   H+ + enol-Oxaloacetate => CO2 + Pyruvate  (cytosol)
   Genes: CP102254_1_1283
   KEGG R00217; MetaNetX MNXR102097

4. methyloxaloacetate carboxy-lyase (2-oxobutanoate-forming) (rxn00736_c0), EC 4.1.1.112
   H+ + Methyloxaloacetate => CO2 + 2-Oxobutyrate  (cytosol)
   Genes: CP102254_1_1283
   KEGG R00995; MetaNetX MNXR106780

5. 5-carboxymethyl-2-hydroxymuconic-semialdehyde:NAD+ oxidoreductase (rxn03055_c0), EC 1.2.1.60
   H2O + NAD + 5-Carboxymethyl-2-hydroxymuconic semialdehyde <=> 2 H+ + NADH + 5-Carboxymethyl-2-hydroxymuconate  (cytosol)
   Genes: CP102254_1_1809
   KEGG R04418; MetaNetX MNXR94997

Genes: CP102254_1_1283, CP102254_1_550, CP102254_1_1809